glycogen biosynthesis I (from ADP-D-Glucose) in an organism or community that the file does not name
Subsystem of GCA_000828055.2 (dienerlab/2026_strain_course), a genome-scale metabolic model of an organism or community that the file does not name. It holds 10 reactions and 7 genes.

1. ATP:alpha-D-glucose-1-phosphate adenylyltransferase, EC 2.7.7.27
   ATP + Glucose-1-phosphate <=> PPi + ADPglucose  (cytosol)
   Genes: CP010523_2_313
   KEGG R00948; MetaNetX MNXR100243

2. glycogen synthase (ADPGlc), EC 2.4.1.21
   ADPglucose + glycogen(n-1) => ADP + Glycogen  (cytosol)
   Genes: CP010523_2_314

3. 1,4-alpha-glucan branching enzyme, EC 2.4.1.18
   Amylose <=> Glycogen  (cytosol)
   Genes: CP010523_2_311

4. alpha-D-Glucose 1-phosphate 1,6-phosphomutase, EC 5.4.2.2
   Glucose-1-phosphate <=> D-glucose-6-phosphate  (cytosol)
   Genes: CP010523_2_1633 or CP010523_2_1637 or CP010523_2_3658
   KEGG R08639; MetaNetX MNXR102548

5. D-Ribose 1,5-phosphomutase, EC 5.4.2.2
   Ribose 1-phosphate <=> ribose-5-phosphate  (cytosol)
   Genes: CP010523_2_1633 or CP010523_2_1637 or CP010523_2_3658 or CP010523_2_4397
   MetaNetX MNXR106810

6. alpha-D-Hexose 1-phosphate 1,6-phosphomutase, EC 5.4.2.2
   alpha-D-Hexose 1-phosphate <=> alpha-D-Hexose 6-phosphate  (cytosol)
   Genes: CP010523_2_1633 or CP010523_2_1637 or CP010523_2_3658
   KEGG R03319; MetaNetX MNXR108091

7. 1,4-alpha-glucan branching enzyme (glycogen -> bglycogen), EC 2.4.1.18
   branching glycogen => Glycogen  (cytosol)
   Genes: CP010523_2_311

8. alpha-D-glucose 1,6-phosphomutase, EC 5.4.2.2
   Glucose-1-phosphate <=> beta-D-Glucose 6-phosphate  (cytosol)
   Genes: CP010523_2_1633 or CP010523_2_1637 or CP010523_2_3658

9. D-Ribose 1,5-phosphomutase, EC 5.4.2.2
   Ribose 1-phosphate <=> alpha-D-Ribose 5-phosphate  (cytosol)
   Genes: CP010523_2_1633 or CP010523_2_1637 or CP010523_2_3658 or CP010523_2_4397

10. rxn90051_c0, EC 2.4.1.21
   H2O + 4 ATP + 4 Glucose-1-phosphate => 4 PPi + 4 ADP + glycogen(n-1)  (cytosol)
   Genes: CP010523_2_314

Genes: CP010523_2_313, CP010523_2_1633, CP010523_2_1637, CP010523_2_3658, CP010523_2_4397, CP010523_2_311, CP010523_2_314